Hyphomicrobium (asaldivar93/cobra): Reactions with no subsystem (part 2 of 6)
Organism: an organism or community that the file does not name
1153 reactions and 2648 genes.

186. _SERINE_GLYOXYLATE_AMINOTRANSFERASE_RXN_Hyum
   Glyoxylate + L-Serine <=> Glycine + Hydroxypyruvate  (cytosol)
   Genes: G-3301 or G-3286 or AGT1

187. _5_AMINOLEVULINIC_ACID_SYNTHASE_RXN_Hyum
   PROTON cy + Glycine + Succinyl-CoA => CO2 + Coenzyme A + 5-Amino-4-oxopentanoate  (cytosol)
   Genes: G-9025 or G-10074 or HS08311 or HS00424 or G-34494

188. _GLYRIBONUCSYN_RXN_Hyum
   5-Phospho-beta-D-ribosylamine + ATP + Glycine <=> PROTON cy + ADP + Phosphate + N1-(5-Phospho-D-ribosyl)glycinamide  (cytosol)
   Genes: YGL234W or HS08358 or EG10792

189. _GARTRANSFORMYL2_RXN_Hyum
   N1-(5-Phospho-D-ribosyl)glycinamide + Formate + ATP => PROTON cy + N2-Formyl-N1-(5-phospho-D-ribosyl)glycinamide + ADP + Phosphate  (cytosol)
   Genes: G-11184 or EG11809

190. _DTDPGLUCOSEPP_RXN_Hyum
   DTTP + 1-O-phosphono-alpha-D-glucopyranose + PROTON cy <=> DTDPglucose + Diphosphate  (cytosol)
   Genes: G-14788 or G-14824 or G-14872 or G-14873 or G-14891 or G-15268 or G-15349 or G-16079 or G-17639 or G-17851 or G-17882 or G-27219 or G-12396 or G-44102 or G-44655 or G-58749 or EG11454 or EG11978

191. _DTDPGLUCDEHYDRAT_RXN_Hyum
   DTDPglucose => H2O + DTDP-4-dehydro-6-deoxy-D-glucose  (cytosol)
   Genes: G-14772 or G-14822 or G-14871 or G-14874 or G-14890 or G-15269 or G-15350 or G-16080 or G-17640 or G-17852 or G-17881 or G-27220 or G-12397 or G-44101 or G-44656 or EG11453 or EG12412

192. _DTDPDEHYDRHAMEPIM_RXN_Hyum
   DTDP-4-dehydro-6-deoxy-D-glucose => DTDP-4-KETO-L-RHAMNOSE  (cytosol)
   Genes: G-15270 or G-16081 or G-27221 or G-44657 or AT1G63000 or EG11979

193. _DTDPDEHYRHAMREDUCT_RXN_Hyum
   DTDP-4-KETO-L-RHAMNOSE + Nicotinamide adenine dinucleotide phosphate - reduced + PROTON cy <=> Thymidine 5'-(trihydrogen diphosphate), P'-(6-deoxy-beta-L-mannopyranosyl) ester + Nicotinamide adenine dinucleotide phosphate  (cytosol)
   Genes: G-15271 or G-27222 or AT1G63000

194. _ACYLCOADEHYDROG_RXN_Hyum
   2,3,4-saturated fatty acyl CoA(4-) + ETF-Oxidized + PROTON cy => 2,3-trans-enoyl CoA + ETF-Reduced  (cytosol)
   Genes: G6105

195. _ENOYL_COA_HYDRAT_RXN_Hyum
   2,3-trans-enoyl CoA + H2O => (S)-3-Hydroxyacyl-CoA  (cytosol)
   Genes: G-9338 or AT4G29010 or HS03720 or HS05132 or G1G01-2277 or G7212 or EG10279

196. _OHBUTYRYL_COA_EPIM_RXN_Hyum
   (3R)-3-Hydroxyacyl-CoA <=> (S)-3-Hydroxyacyl-CoA  (cytosol)
   Genes: G-9338 or G1G01-2277 or G7212 or EG10279

197. _OHACYL_COA_DEHYDROG_RXN_Hyum
   (S)-3-Hydroxyacyl-CoA + Nicotinamide adenine dinucleotide => 3-Oxoacyl-CoA + Nicotinamide adenine dinucleotide - reduced + PROTON cy  (cytosol)
   Genes: G-9338 or HS01071 or HS06563 or HS03720 or AT3G06860 or G1G01-2277 or G7212 or EG10279

198. _KETOACYLCOATHIOL_RXN_Hyum
   3-Oxoacyl-CoA + Coenzyme A => 2,3,4-saturated fatty acyl CoA(4-) + Acetyl-CoA  (cytosol)
   Genes: G-2292 or AT2G33150 or HS00752 or HS09539 or HS03991 or HS06436 or YIL160C or G1G01-2278 or G7213 or EG10278 Closed in the default model.

199. _MALYL_COA_LYASE_RXN_Hyum
   (3S)-3-Carboxy-3-hydroxypropanoyl-CoA <=> Glyoxylate + Acetyl-CoA  (cytosol)
   Genes: G-2882 or G-10359 or G-10372 or G-12545 or G-54992 or G-12554

200. _RXN_8889_Hyum
   Acetyl-CoA + Gamma-hydroxybutyrate => Acetate + 4-Hydroxybutanoyl-CoA  (cytosol)
   Genes: G-10254 or G-10270

201. _RXN_8890_Hyum
   4-Hydroxybutanoyl-CoA => Crotonoyl-CoA + H2O  (cytosol)
   Genes: G-54996 or G-10490 or G-10271

202. _RXN_16834_Hyum
   Crotonoyl-CoA + 2 Nicotinamide adenine dinucleotide - reduced + 2 Oxidized ferredoxin => Butanoyl-CoA + 2 Nicotinamide adenine dinucleotide + 2 Reduced ferredoxin  (cytosol)

203. _BUTANAL_DEHYDROGENASE_RXN_Hyum
   Butanoyl-CoA + Nicotinamide adenine dinucleotide - reduced + PROTON cy <=> Butanal + Coenzyme A + Nicotinamide adenine dinucleotide  (cytosol)
   Genes: G-101 or G-12174

204. _ENZRXN_201_RXN_Hyum
   PROTON cy + Butanal + Nicotinamide adenine dinucleotide phosphate - reduced => 1-Butanol + Nicotinamide adenine dinucleotide phosphate  (cytosol)
   Genes: G-12172 or AT1G54870 or AT3G04000 or AT2G24190 or AT2G37770

205. _RXN_161_Hyum
   Butanal + Nicotinamide adenine dinucleotide - reduced + PROTON cy => 1-Butanol + Nicotinamide adenine dinucleotide  (cytosol)
   Genes: G-91 or G-92 or G-101 or G-12174 or G3O-32155

206. _ISPH2_RXN_Hyum
   1-hydroxy-2-methyl-2-(E)-butenyl 4-diphosphate + 2 PROTON cy + 2 Reduced ferredoxin => Isopentenyl diphosphate + 2 Oxidized ferredoxin + H2O  (cytosol)
   Genes: AT4G34350 or EG11081

207. _IPPISOM_RXN_Hyum
   Isopentenyl diphosphate <=> Dimethylallyl diphosphate  (cytosol)
   Genes: G-80645 or G-80641 or YPL117C or AT5G16440 or AT3G02780 or G-11191 or HS07522 or HS00895 or G7508

208. _GPPSYN_RXN_Hyum
   Dimethylallyl diphosphate + Isopentenyl diphosphate => Geranyl diphosphate + Diphosphate  (cytosol)
   Genes: YJL167W or G-9077 or AT5G47770 or G-9296 or G-9295 or AT2G34630 or GGPS1-C or HS07859 or HS08528 or G-11193 or G-15524 or G-15939 or G-15940 or G-17857 or G-43989 or G-44303 or EG10508

209. _25168_RXN_Hyum
   Geranyl diphosphate + Isopentenyl diphosphate => Diphosphate + (2Z,6E)-3,7,11-trimethyldodeca-2,6,10-trien-1-yl diphosphate  (cytosol)
   Genes: G185E-5248

210. _RXN_11023_Hyum
   (2Z,6E)-3,7,11-trimethyldodeca-2,6,10-trien-1-yl diphosphate + 7 Isopentenyl diphosphate => (2Z,6Z,10Z,14Z,18Z,22Z,26Z,30Z,34E)-3,7,11,15,19,23,27,31,35,39-decamethyltetraconta-2,6,10,14,18,22,26,30,34,38-decaen-1-yl trihydrogen diphosphate + 7 Diphosphate  (cytosol)
   Genes: G185E-6587

211. _RXN_11027_Hyum
   (2Z,6Z,10Z,14Z,18Z,22Z,26Z,30Z,34E)-3,7,11,15,19,23,27,31,35,39-decamethyltetraconta-2,6,10,14,18,22,26,30,34,38-decaen-1-yl trihydrogen diphosphate + H2O => (2Z,6Z,10Z,14Z,18Z,22Z,26Z,30Z,34E)-3,7,11,15,19,23,27,31,35,39-decamethyltetraconta-2,6,10,14,18,22,26,30,34,38-decaen-1-yl phosphate + Phosphate + PROTON cy  (cytosol)
   Genes: G185E-6342

212. _3_OXOACYL_ACP_SYNTH_RXN_Hyum
   Saturated-Fatty-Acyl-ACPs + Malonyl-[acyl-carrier protein] + PROTON cy => 3-oxoacyl-[acyl-carrier-protein] + CO2 + Acyl carrier protein  (cytosol)
   Genes: AT5G46290 or EG10274 or EG12606 Closed in the default model.

213. _UDPNACETYLGLUCOSAMACYLTRANS_RXN_Hyum
   UDP-N-acetyl-D-glucosamine + (R)-3-Hydroxytetradecanoyl-[acyl-carrier protein] <=> UDP-3-O-(3-hydroxytetradecanoyl)-N-acetylglucosamine + Acyl carrier protein  (cytosol)
   Genes: EG10545

214. _UDPHYDROXYMYRGLUCOSAMNACETYLTRANS_RXN_Hyum
   (R)-3-Hydroxytetradecanoyl-[acyl-carrier protein] + UDP-3-O-[(3R)-3-hydroxytetradecanoyl]-alpha-D-glucosamine <=> UDP-2,3-bis(3-hydroxytetradecanoyl)glucosamine + Acyl carrier protein + PROTON cy  (cytosol)
   Genes: EG10316

215. _231179_RXN_Hyum
   Cis-hexadec-9-enoyl-[acyl-carrier protein] (n-C16:1) + Malonyl-[acyl-carrier protein] + PROTON cy <=> 3-oxo-cis-vaccenoyl-ACPs + CO2 + Acyl carrier protein  (cytosol)
   Genes: EG12606

216. _RXN_9556_Hyum
   3-oxo-cis-vaccenoyl-ACPs + Nicotinamide adenine dinucleotide phosphate - reduced + PROTON cy <=> (R)-3-hydroxy-cis-vacc-11-enoyl-[acyl-carrier protein] + Nicotinamide adenine dinucleotide phosphate  (cytosol)
   Genes: EG11318

217. _RXN_9557_Hyum
   (R)-3-hydroxy-cis-vacc-11-enoyl-[acyl-carrier protein] <=> a ( 2-trans-11-cis)-octadeca-2,11-dienoyl-[acyl-carrier protein] + H2O  (cytosol)
   Genes: EG11284

218. _RXN_9548_Hyum
   Octadecanoyl-ACP (n-C18:0ACP) + H2O <=> Octadecanoate (n-C18:0) + Acyl carrier protein + PROTON cy  (cytosol)

219. _RXN_9632_Hyum
   Palmitoyl-ACP (n-C16:0ACP) + Malonyl-[acyl-carrier protein] + PROTON cy <=> 3-Ketostearoyl-[acp] + CO2 + Acyl carrier protein  (cytosol)
   Genes: G-10790 or G185E-6762

220. _RXN_9633_Hyum
   3-Ketostearoyl-[acp] + Nicotinamide adenine dinucleotide phosphate - reduced + PROTON cy <=> (R)-3-Hydroxyoctadecanoyl-[acyl-carrier protein] + Nicotinamide adenine dinucleotide phosphate  (cytosol)
   Genes: AT1G24360 or G185E-6762

221. _RXN_9634_Hyum
   (R)-3-Hydroxyoctadecanoyl-[acyl-carrier protein] <=> Trans-octadec-2-enoyl-[acyl-carrier protein] + H2O  (cytosol)
   Genes: G185E-6762

222. _RXN_9635_Hyum
   Trans-octadec-2-enoyl-[acyl-carrier protein] + Nicotinamide adenine dinucleotide - reduced + PROTON cy <=> Octadecanoyl-ACP (n-C18:0ACP) + Nicotinamide adenine dinucleotide  (cytosol)
   Genes: G-10792 or G185E-6762

223. _RXN1G_368_Hyum
   Octadecanoyl-ACP (n-C18:0ACP) + Malonyl-CoA + PROTON cy <=> 3-oxo-arachidoyl-ACPs + CO2 + Coenzyme A  (cytosol)
   Genes: G185E-6762

224. _RXN1G_349_Hyum
   3-oxo-arachidoyl-ACPs + Nicotinamide adenine dinucleotide phosphate - reduced + PROTON cy <=> R-3-hydroxyarachidoyl-ACPs + Nicotinamide adenine dinucleotide phosphate  (cytosol)
   Genes: G185E-6762

225. _RXN1G_320_Hyum
   R-3-hydroxyarachidoyl-ACPs <=> a trans-eicos-2-enoyl-[acp] + H2O  (cytosol)
   Genes: G185E-6762

226. _RXN1G_395_Hyum
   a trans-eicos-2-enoyl-[acp] + Nicotinamide adenine dinucleotide - reduced + PROTON cy <=> Arachidoyl-ACPs + Nicotinamide adenine dinucleotide  (cytosol)
   Genes: G185E-6762

227. _RXN1G_445_Hyum
   Arachidoyl-ACPs + Malonyl-CoA + PROTON cy <=> 3-oxo-behenoyl-ACPs + CO2 + Coenzyme A  (cytosol)
   Genes: G185E-6762

228. _RXN1G_469_Hyum
   3-oxo-behenoyl-ACPs + Nicotinamide adenine dinucleotide phosphate - reduced + PROTON cy <=> R-3-hydroxybehenoyl-ACPs + Nicotinamide adenine dinucleotide phosphate  (cytosol)
   Genes: G185E-6762

229. _RXN1G_363_Hyum
   R-3-hydroxybehenoyl-ACPs <=> a trans-docos-2-enoyl-[acp] + H2O  (cytosol)
   Genes: G185E-4778 or G185E-4777 or G185E-6762

230. _RXN1G_30_Hyum
   a trans-docos-2-enoyl-[acp] <=> a cis-docos-3-enoyl-[acp]  (cytosol)
   Genes: G185E-5309 or G185E-5308

231. _RXN1G_26_Hyum
   a cis-docos-3-enoyl-[acp] + Malonyl-[acyl-carrier protein] + PROTON cy <=> a cis-delta5-3-oxo-C24:1-[acp] + Acyl carrier protein + CO2  (cytosol)
   Genes: G185E-6461

232. _RXN_9550_Hyum
   Cis-hexadec-9-enoyl-[acyl-carrier protein] (n-C16:1) + H2O <=> 16:1 + Acyl carrier protein + PROTON cy  (cytosol)
   Genes: AT1G08510 or EG11542

233. _RXN_10654_Hyum
   Cis-dodec-5-enoyl-[acyl-carrier protein] (n-C12:1) + Malonyl-[acyl-carrier protein] + PROTON cy <=> 3-oxo-cis-D7-tetradecenoyl-ACPs + Acyl carrier protein + CO2  (cytosol)
   Genes: EG10274

234. _RXN_10655_Hyum
   3-oxo-cis-D7-tetradecenoyl-ACPs + Nicotinamide adenine dinucleotide phosphate - reduced + PROTON cy <=> 3-hydroxy-cis-D7-tetraecenoyl-ACPs + Nicotinamide adenine dinucleotide phosphate  (cytosol)
   Genes: EG11318

235. _RXN_10656_Hyum
   3-hydroxy-cis-D7-tetraecenoyl-ACPs <=> a (2E,7Z)-tetradeca-2,7-dienoyl-[acp] + H2O  (cytosol)
   Genes: EG11284

236. _RXN_10657_Hyum
   a (2E,7Z)-tetradeca-2,7-dienoyl-[acp] + Nicotinamide adenine dinucleotide - reduced + PROTON cy <=> Cis-Delta7-tetradecenoyl-ACPs + Nicotinamide adenine dinucleotide  (cytosol)
   Genes: EG11528

237. _RXN_10658_Hyum
   Cis-Delta7-tetradecenoyl-ACPs + Malonyl-[acyl-carrier protein] + PROTON cy <=> 3-oxo-cis-D9-hexadecenoyl-ACPs + Acyl carrier protein + CO2  (cytosol)
   Genes: EG10274

238. _RXN_10659_Hyum
   3-oxo-cis-D9-hexadecenoyl-ACPs + Nicotinamide adenine dinucleotide phosphate - reduced + PROTON cy <=> 3-hydroxy-cis-D9-hexaecenoyl-ACPs + Nicotinamide adenine dinucleotide phosphate  (cytosol)
   Genes: EG11318

239. _RXN_10660_Hyum
   3-hydroxy-cis-D9-hexaecenoyl-ACPs <=> Trans-3-cis-9-palmitoleoyl-[acyl-carrier protein] + H2O  (cytosol)
   Genes: EG11284

240. _RXN_10661_Hyum
   Trans-3-cis-9-palmitoleoyl-[acyl-carrier protein] + Nicotinamide adenine dinucleotide - reduced + PROTON cy <=> Cis-hexadec-9-enoyl-[acyl-carrier protein] (n-C16:1) + Nicotinamide adenine dinucleotide  (cytosol)
   Genes: EG11528

241. _RXN_11484_Hyum
   Pimeloyl-[acyl-carrier protein] + L-Alanine + PROTON cy <=> 8-Amino-7-oxononanoate + CO2 + Acyl carrier protein  (cytosol)
   Genes: G-318 or EG10121

242. _DAPASYN_RXN_Hyum
   (S)-S-adenosyl-L-methionine + 8-Amino-7-oxononanoate => S-Adenosyl-4-methylthio-2-oxobutanoate + (7R,8S)-7,8-diaminononanoic acid  (cytosol)
   Genes: G-12146 or EG10117

243. _DETHIOBIOTIN_SYN_RXN_Hyum
   (7R,8S)-7,8-diaminononanoic acid + CO2 + ATP <=> (+)-dethiobiotin + Phosphate + ADP + 3 PROTON cy  (cytosol)
   Genes: EG10120 or G-300

244. _RXN_17472_Hyum
   (S)-S-adenosyl-L-methionine + S-sulfanyl-[sulfur acceptor] + (+)-dethiobiotin + 2 Reduced ferredoxin + PROTON cy => Unsulfurated-Sulfur-Acceptors + 6-[(4R,5R)-2-oxo-5-(sulfanylmethyl)imidazolidin-4-yl]hexanoic acid + 5'-Deoxyadenosine + L-Methionine + 2 Oxidized ferredoxin  (cytosol)
   Genes: G-80657 or G-301 or AT2G43360 or EG10118

245. _RXN_11319_Hyum
   (S)-S-adenosyl-L-methionine + L-Tyrosine + Nicotinamide adenine dinucleotide phosphate - reduced <=> Dehydroglycine + P-Cresol + 5'-Deoxyadenosine + L-Methionine + Nicotinamide adenine dinucleotide phosphate + PROTON cy  (cytosol)
   Genes: EG11590

246. _RXN0_6734_Hyum
   (S)-S-adenosyl-L-methionine + 1-O-(methylphosphinato)-5-O-phosphonato-alpha-D-ribofuranose + A(H2) <=> 5-phosphonato-alpha-D-ribose cyclic-1,2-phosphate + Methane + 5'-Deoxyadenosine + L-Methionine + PROTON cy + A  (cytosol)
   Genes: EG10719

247. _R221_RXN_Hyum
   1-Octanol + A <=> Octanal + A(H2)  (cytosol)
   Genes: G-111

248. _R222_RXN_Hyum
   Octanal + Nicotinamide adenine dinucleotide + H2O => Octanoate (n-C8:0) + Nicotinamide adenine dinucleotide - reduced + 2 PROTON cy  (cytosol)
   Genes: HS01061 or HS06992 or G-112

249. _R223_RXN_Hyum
   Octanoate (n-C8:0) + ATP + Coenzyme A <=> Octanoyl-CoA (n-C8:0CoA) + AMP + Diphosphate  (cytosol)
   Genes: G-113 or G-14690 or YER015W

250. _RXN_13613_Hyum
   Octanoyl-CoA (n-C8:0CoA) + Malonyl-[acyl-carrier protein] + PROTON cy => 3-Oxodecanoyl-[acyl-carrier protein] + CO2 + Coenzyme A  (cytosol)
   Genes: G-15305

251. _RXN_9528_Hyum
   3-Oxodecanoyl-[acyl-carrier protein] + Nicotinamide adenine dinucleotide phosphate - reduced + PROTON cy <=> (R)-3-Hydroxydecanoyl-[acyl-carrier protein] + Nicotinamide adenine dinucleotide phosphate  (cytosol)
   Genes: AT1G24360 or G185E-6762 or HS03575 or HS07256

252. _RXN_9655_Hyum
   (R)-3-Hydroxydecanoyl-[acyl-carrier protein] <=> Trans-Dec-2-enoyl-[acyl-carrier protein] + H2O  (cytosol)
   Genes: G185E-6762 or G-44021 or G66-33210 or EG11284 or EG10273

253. _53314_RXN_Hyum
   Trans-Dec-2-enoyl-[acyl-carrier protein] <=> Cis-delta-3-decenoyl-ACPs  (cytosol)
   Genes: G-44020 or G-44021 or HP0773 or EG10273

254. _RXN0_2141_Hyum
   Cis-delta-3-decenoyl-ACPs + Malonyl-[acyl-carrier protein] + PROTON cy <=> a (5Z)-3-oxo-dodec-5-enoyl-[acp] + Acyl carrier protein + CO2  (cytosol)
   Genes: G-44022 or HP0558 or EG10274

255. _RXN_11474_Hyum
   Malonyl-[acp] methyl ester + Malonyl-[acyl-carrier protein] + PROTON cy <=> 3-Ketoglutaryl-[acp] methyl ester + CO2 + Acyl carrier protein  (cytosol)

256. _RXN_11476_Hyum
   3-Ketoglutaryl-[acp] methyl ester + Nicotinamide adenine dinucleotide phosphate - reduced + PROTON cy <=> 3-Hydroxyglutaryl-[acyl-carrier protein] methyl ester + Nicotinamide adenine dinucleotide phosphate  (cytosol)
   Genes: EG11318

257. _RXN_11477_Hyum
   3-Hydroxyglutaryl-[acyl-carrier protein] methyl ester <=> Enoylglutaryl-[acyl-carrier protein] methyl ester + H2O  (cytosol)
   Genes: EG11284

258. _RXN_11478_Hyum
   Enoylglutaryl-[acyl-carrier protein] methyl ester + Nicotinamide adenine dinucleotide - reduced + PROTON cy <=> Glutaryl-[acyl-carrier protein] methyl ester + Nicotinamide adenine dinucleotide  (cytosol)
   Genes: EG11528

259. _RXN_11479_Hyum
   Glutaryl-[acyl-carrier protein] methyl ester + Malonyl-[acyl-carrier protein] + PROTON cy <=> 3-Ketopimeloyl-[acp] methyl ester + CO2 + Acyl carrier protein  (cytosol)
   Genes: EG10274

260. _RXN_11480_Hyum
   3-Ketopimeloyl-[acp] methyl ester + Nicotinamide adenine dinucleotide phosphate - reduced + PROTON cy <=> 3-Hydroxypimeloyl-[acyl-carrier protein] methyl ester + Nicotinamide adenine dinucleotide phosphate  (cytosol)
   Genes: EG11318

261. _RXN_11481_Hyum
   3-Hydroxypimeloyl-[acyl-carrier protein] methyl ester <=> Enoylpimeloyl-[acyl-carrier protein] methyl ester + H2O  (cytosol)
   Genes: EG11284

262. _RXN_11482_Hyum
   Enoylpimeloyl-[acyl-carrier protein] methyl ester + Nicotinamide adenine dinucleotide - reduced + PROTON cy <=> Pimeloyl-[acyl-carrier protein] methyl ester + Nicotinamide adenine dinucleotide  (cytosol)
   Genes: EG11528

263. _RXN_11483_Hyum
   Pimeloyl-[acyl-carrier protein] methyl ester + H2O <=> Pimeloyl-[acyl-carrier protein] + Methanol + PROTON cy  (cytosol)
   Genes: G-58840 or G-15494 or G-15495 or G-17965 or HP0287 or EG10122

264. _METHANOL_DEHYDROGENASE_RXN_Hyum
   Methanol + Nicotinamide adenine dinucleotide => PROTON cy + Formaldehyde + Nicotinamide adenine dinucleotide - reduced  (cytosol)
   Genes: G-12006 or G18NG-12424 or G3O-32155

265. _RXN_2881_Hyum
   Formaldehyde + 5,6,7,8-Tetrahydrofolate => 5,10-Methylenetetrahydrofolate + H2O  (cytosol)

266. _3_CH3_2_OXOBUTANOATE_OH_CH3_XFER_RXN_Hyum
   3-Methyl-2-oxobutanoate + 5,10-Methylenetetrahydrofolate + H2O <=> 2-Dehydropantoate + 5,6,7,8-Tetrahydrofolate  (cytosol)
   Genes: AT2G46110 or AT3G61530 or YBR176W or EG11675

267. _2_DEHYDROPANTOATE_REDUCT_RXN_Hyum
   PROTON cy + 2-Dehydropantoate + Nicotinamide adenine dinucleotide phosphate - reduced <=> (R)-Pantoate + Nicotinamide adenine dinucleotide phosphate  (cytosol)
   Genes: G-16015 or EG10495 or G6239

268. _PANTOATE_BETA_ALANINE_LIG_RXN_Hyum
   Beta-Alanine + (R)-Pantoate + ATP => PROTON cy + (R)-Pantothenate + Diphosphate + AMP  (cytosol)
   Genes: G-7143 or AT5G48840 or YIL145C or EG11746

269. _PANTOTHENATE_KIN_RXN_Hyum
   (R)-Pantothenate + ATP <=> PROTON cy + D-4'-Phosphopantothenate + ADP  (cytosol)
   Genes: AT1G60440 or AT4G32180 or YDR531W or HS07852 or HS04372 or HS13177 or HS08249 or HP0862 or EG10922

270. _P_PANTOCYSLIG_RXN_Hyum
   D-4'-Phosphopantothenate + L-Cysteine + CTP => PROTON cy + N-((R)-4-Phosphopantothenoyl)-L-cysteine + Diphosphate + CMP  (cytosol)
   Genes: EG10004

271. _3_OXOACYL_ACP_REDUCT_RXN_Hyum
   3-oxoacyl-[acyl-carrier-protein] + Nicotinamide adenine dinucleotide phosphate - reduced + PROTON cy <=> (3R)-3-Hydroxyacyl-[acyl-carrier protein] + Nicotinamide adenine dinucleotide phosphate  (cytosol)
   Genes: AT1G24360 or G-12256 or YKL055C or EG11318

272. _3_HYDROXYDECANOYL_ACP_DEHYDR_RXN_Hyum
   (3R)-3-Hydroxyacyl-[acyl-carrier protein] <=> trans-2,3-Dehydroacyl-[acyl-carrier protein] + H2O  (cytosol)
   Genes: G66-33210 or G3O-31118 or EG11284 or EG10273

273. _ENOYL_ACP_REDUCT_NADH_RXN_Hyum
   trans-2,3-Dehydroacyl-[acyl-carrier protein] + Nicotinamide adenine dinucleotide - reduced + PROTON cy <=> Saturated-Fatty-Acyl-ACPs + Nicotinamide adenine dinucleotide  (cytosol)
   Genes: G-10792 or G-15302 or G-15301 or EG11528

274. _ENOYL_ACP_REDUCT_NADPH_RXN_Hyum
   Nicotinamide adenine dinucleotide phosphate - reduced + trans-2,3-Dehydroacyl-[acyl-carrier protein] + PROTON cy <=> Saturated-Fatty-Acyl-ACPs + Nicotinamide adenine dinucleotide phosphate  (cytosol)
   Genes: BSU08650 or G3O-29006 or EG11528

275. _FHLMULTI_RXN_Hyum
   PROTON cy + Formate => CO2 + H2  (cytosol)
   Genes: EG10285 or EG10478 or EG10475 or EG10480 or EG10479 or EG10476 or EG10477 Closed in the default model.

276. _ALTRO_OXIDOREDUCT_RXN_Hyum
   PROTON cy + Nicotinamide adenine dinucleotide - reduced + D-Tagaturonate <=> Nicotinamide adenine dinucleotide + D-Altronate  (cytosol)
   Genes: EG11065

277. _ALTRODEHYDRAT_RXN_Hyum
   D-Altronate => H2O + 2-Dehydro-3-deoxy-D-gluconate  (cytosol)
   Genes: EG12734

278. _DEOXYGLUCONOKIN_RXN_Hyum
   2-Dehydro-3-deoxy-D-gluconate + ATP => PROTON cy + 2-Dehydro-3-deoxy-D-gluconate 6-phosphate + ADP  (cytosol)
   Genes: G-3767 or G-12013 or G-15926 or G-15949 or G-44177 or EG12253

279. _KDPGALDOL_RXN_Hyum
   2-Dehydro-3-deoxy-D-gluconate 6-phosphate => Glyceraldehyde 3-phosphate + Pyruvate  (cytosol)
   Genes: G-3765 or G-3788 or G-12014 or G-17632 or G-44178 or EG10256

280. _DXS_RXN_Hyum
   PROTON cy + Pyruvate + Glyceraldehyde 3-phosphate => 1-deoxy-D-xylulose 5-phosphate + CO2  (cytosol)
   Genes: AT4G15560 or G-12458 or BSU24270 or G6237

281. _DXPREDISOM_RXN_Hyum
   1-deoxy-D-xylulose 5-phosphate + Nicotinamide adenine dinucleotide phosphate - reduced + PROTON cy <=> 2-C-methyl-D-erythritol 4-phosphate + Nicotinamide adenine dinucleotide phosphate  (cytosol)
   Genes: AT5G62790 or G-12152 or G-12459 or G-17894 or EG12715

282. _27760_RXN_Hyum
   PROTON cy + 2-C-methyl-D-erythritol 4-phosphate + CTP <=> 4-(cytidine 5'-diphospho)-2-C-methyl-D-erythritol + Diphosphate  (cytosol)
   Genes: AT2G02500 or G7423

283. _271148_RXN_Hyum
   4-(cytidine 5'-diphospho)-2-C-methyl-D-erythritol + ATP <=> PROTON cy + 2-phospho-4-(cytidine 5'-diphospho)-2-C-methyl-D-erythritol + ADP  (cytosol)
   Genes: G-9274 or EG11294

284. _RXN0_302_Hyum
   2-phospho-4-(cytidine 5'-diphospho)-2-C-methyl-D-erythritol <=> 2-C-methyl-D-erythritol 2,4-cyclodiphosphate + CMP  (cytosol)
   Genes: AT1G63970 or EG11816

285. _RXN_15878_Hyum
   2-C-methyl-D-erythritol 2,4-cyclodiphosphate + Flavodoxin (reduced) - obsolete => 1-hydroxy-2-methyl-2-(E)-butenyl 4-diphosphate + Flavodoxin (oxidized) - obsolete + H2O + PROTON cy  (cytosol)
   Genes: EG10370

286. _RXN0_884_Hyum
   1-hydroxy-2-methyl-2-(E)-butenyl 4-diphosphate + 2 PROTON cy + 2 Reduced ferredoxin => Dimethylallyl diphosphate + 2 Oxidized ferredoxin + H2O  (cytosol)
   Genes: AT4G34350 or EG11081

287. _FLAVONADPREDUCT_RXN_Hyum
   Nicotinamide adenine dinucleotide phosphate + Flavodoxin (reduced) - obsolete <=> Flavodoxin (oxidized) - obsolete + Nicotinamide adenine dinucleotide phosphate - reduced + PROTON cy  (cytosol)
   Genes: SYNPCC7942_0978 or EG10628

288. _GLUC1PADENYLTRANS_RXN_Hyum
   PROTON cy + 1-O-phosphono-alpha-D-glucopyranose + ATP => ADPglucose + Diphosphate  (cytosol)
   Genes: G-1243 or G-1242 or G-1302 or G-1301 or GIO2-1211 or GIO2-230 or G185E-5383 or G-55148 or EG10379

289. _GLYCOGENSYN_RXN_Hyum
   ADPglucose <=> 1,4-alpha-D-glucan + ADP  (cytosol)
   Genes: G-1321 or G-1322 or GIO2-1735 or AT5G24300 or EG10377

290. _GLYCOGEN_BRANCH_RXN_Hyum
   1,4-alpha-D-glucan => Glycogen  (cytosol)
   Genes: EG10378

291. _GLYCOPHOSPHORYL_RXN_Hyum
   Glycogen + Phosphate => CPD0-971 + 1-O-phosphono-alpha-D-glucopyranose  (cytosol)
   Genes: YPR160W or G-14902 or HS02178 or HS02099 or HS00949 or EG10380 Closed in the default model.

292. _RXN0_5146_Hyum
   CPD0-971 + H2O => Maltotetraose + CPD0-1027  (cytosol)
   Genes: EG10381

293. _RXN_21092_Hyum
   CPD0-1027 + Phosphate <=> Amylotriose + 1-O-phosphono-alpha-D-glucopyranose  (cytosol)
   Genes: EG10560

294. _PHOSPHOGLUCMUT_RXN_Hyum
   1-O-phosphono-alpha-D-glucopyranose <=> D-Glucose 6-phosphate  (cytosol)
   Genes: EG12144 or G185E-7330 or G-43921 or G-12038 or YKL127W or YMR105C or AT5G51820 or HS09924 or HS01335 or G-4642 or G-4541 or G-1241 or G-80688

295. _PGLUCISOM_RXN_Hyum
   D-Glucose 6-phosphate <=> Beta-D-Fructose 6-phosphate  (cytosol)
   Genes: G-1641 or AT4G24620 or G-9931 or G-9935 or HS02693 or G-196 or G-14846 or YBR196C or G-9170 or G-12037 or G-3205 or G185E-5101 or G-58750 or EG10702

296. _6PFRUCTPHOS_RXN_Hyum
   ATP + Beta-D-Fructose 6-phosphate => PROTON cy + ADP + 1,6-di-O-phosphono-beta-D-fructofuranose  (cytosol)
   Genes: G-15965 or G-197 or G-9934 or HS06881 or HS07832 or HS00894 or G-17785 or YMR205C or YGR240C or EG10699 or EG10700

297. _F16BDEPHOS_RXN_Hyum
   1,6-di-O-phosphono-beta-D-fructofuranose + H2O => Beta-D-Fructose 6-phosphate + Phosphate  (cytosol)
   Genes: G-405 or G-11888 or AT1G43670 or AT3G54050-WS or HS09189 or HS05462 or EG10727 or EG11239 or EG11245 or EG11517 or EG10283

298. _FRUCTOSE_6_PHOSPHATE_PHOSPHOKETOLASE_RXN_Hyum
   Phosphate + Beta-D-Fructose 6-phosphate => H2O + D-Erythrose 4-phosphate + Acetyl phosphate  (cytosol)
   Genes: G-9716 or G-9717 or G-9941

299. _DAHPSYN_RXN_Hyum
   Phosphoenolpyruvate + D-Erythrose 4-phosphate + H2O => 2-Dehydro-3-deoxy-D-arabino-heptonate 7-phosphate + Phosphate  (cytosol)
   Genes: G-279 or EG10078 or EG10080 or EG10079

300. _3_DEHYDROQUINATE_SYNTHASE_RXN_Hyum
   2-Dehydro-3-deoxy-D-arabino-heptonate 7-phosphate => 3-Dehydroquinate + Phosphate  (cytosol)
   Genes: EG10074 or YDR127W or G-280

301. _3_DEHYDROQUINATE_DEHYDRATASE_RXN_Hyum
   3-Dehydroquinate <=> H2O + 3-Dehydroshikimate  (cytosol)
   Genes: G-281 or G-32 or G-11731 or G-11160 or YDR127W or G-11730 or G-11738 or AT3G06350 or EG10076

302. _SHIKIMATE_5_DEHYDROGENASE_RXN_Hyum
   PROTON cy + 3-Dehydroshikimate + Nicotinamide adenine dinucleotide phosphate - reduced => Shikimate + Nicotinamide adenine dinucleotide phosphate  (cytosol)
   Genes: G-282 or YDR127W or AT3G06350 or G-34510 or EG10077

303. _SHIKIMATE_KINASE_RXN_Hyum
   Shikimate + ATP => PROTON cy + Shikimate 5-phosphate + ADP  (cytosol)
   Genes: G-283 or YDR127W or AT2G21940 or AT4G39540 or G-34509 or EG10081 or EG10082

304. _HISTPRATPHYD_RXN_Hyum
   1-(5-Phosphoribosyl)-ATP + H2O <=> 1-(5-Phosphoribosyl)-AMP + Diphosphate + PROTON cy  (cytosol)
   Genes: G-80664 or G-217 or AT1G31860 or EG10451

305. _HISTCYCLOHYD_RXN_Hyum
   1-(5-Phosphoribosyl)-AMP + H2O <=> 1-(5-Phosphoribosyl)-5-[(5-phosphoribosylamino)methylideneamino]imidazole-4-carboxamide  (cytosol)
   Genes: G-217 or AT1G31860 or EG10451

306. _PRIBFAICARPISOM_RXN_Hyum
   1-(5-Phosphoribosyl)-5-[(5-phosphoribosylamino)methylideneamino]imidazole-4-carboxamide <=> 5-[(5-phospho-1-deoxyribulos-1-ylamino)methylideneamino]-1-(5-phosphoribosyl)imidazole-4-carboxamide  (cytosol)
   Genes: G-218 or AT2G36230 or EG10444

307. _GLUTAMIDOTRANS_RXN_Hyum
   5-[(5-phospho-1-deoxyribulos-1-ylamino)methylideneamino]-1-(5-phosphoribosyl)imidazole-4-carboxamide + L-Glutamine => PROTON cy + L-Glutamate + D-erythro-1-(Imidazol-4-yl)glycerol 3-phosphate + 5-Amino-1-(5-Phospho-D-ribosyl)imidazole-4-carboxamide  (cytosol)
   Genes: EG10450 or EG10448 or AT4G26900 or G-219 or G-220

308. _RXN_10066_Hyum
   5-Amino-1-(5-Phospho-D-ribosyl)imidazole-4-carboxamide + Formate + ATP => 5-Formamido-1-(5-phospho-D-ribosyl)imidazole-4-carboxamide + ADP + Phosphate  (cytosol)
   Genes: G-11182

309. _IMIDPHOSDEHYD_RXN_Hyum
   D-erythro-1-(Imidazol-4-yl)glycerol 3-phosphate => 3-(Imidazol-4-yl)-2-oxopropyl phosphate + H2O  (cytosol)
   Genes: G-211 or AT3G22425 or EG10445

310. _GLUTRACE_RXN_Hyum
   L-Glutamate <=> D-Glutamate  (cytosol)
   Genes: G185E-5517 or G-11846 or EG11204

311. _UDP_NACMURALA_GLU_LIG_RXN_Hyum
   NTMMCWJNQNKACG-KBKUWGQMSA-K + D-Glutamate + ATP <=> OJZCATPXPWFLHF-HPUCEMLMSA-N + Phosphate + ADP + PROTON cy  (cytosol)
   Genes: G-9476 or G185E-6363 or EG10620

312. _HISTOLDEHYD_RXN_Hyum
   L-Histidinol + Nicotinamide adenine dinucleotide <=> PROTON cy + (2S)-2-amino-3-(1H-imidazol-4-yl)propanal + Nicotinamide adenine dinucleotide - reduced  (cytosol)
   Genes: EG10447

313. _HISTALDEHYD_RXN_Hyum
   (2S)-2-amino-3-(1H-imidazol-4-yl)propanal + Nicotinamide adenine dinucleotide + H2O => 2 PROTON cy + L-Histidine + Nicotinamide adenine dinucleotide - reduced  (cytosol)
   Genes: EG10447

314. _HISTIDINE_AMMONIA_LYASE_RXN_Hyum
   L-Histidine <=> Ammonia + Urocanate  (cytosol)
   Genes: G-9038 or G-9037 or HS01466

315. _UROCANATE_HYDRATASE_RXN_Hyum
   Urocanate + H2O => 3-(5-oxo-1,4-dihydroimidazol-4-yl)propanoic acid  (cytosol)
   Genes: G-303 or G-9042

316. _IMIDAZOLONEPROPIONASE_RXN_Hyum
   3-(5-oxo-1,4-dihydroimidazol-4-yl)propanoic acid + H2O <=> N-Formimidoyl-L-glutamate  (cytosol)
   Genes: G-304 or G-9043

317. _FORMIMINOGLUTAMATE_DEIMINASE_RXN_Hyum
   H2O + N-Formimidoyl-L-glutamate <=> Ammonia + N-Formyl-L-glutamate  (cytosol)
   Genes: G-9040

318. _N_FORMYLGLUTAMATE_DEFORMYLASE_RXN_Hyum
   N-Formyl-L-glutamate + H2O => L-Glutamate + Formate  (cytosol)
   Genes: G-9041

319. _RXN0_723_Hyum
   Formate + CTP + PROTON cy => DCTP + CO2 + H2O  (cytosol)
   Genes: EG11417

320. _DCDPKIN_RXN_Hyum
   DCDP + ATP <=> DCTP + ADP  (cytosol)
   Genes: HS04463 or HS00300 or AT4G09320 or YKL067W or EG10650 or EG10032

321. _DCTP_DEAM_RXN_Hyum
   PROTON cy + H2O + DCTP => Ammonia + DUTP  (cytosol)
   Genes: G-12116 or EG11418

322. _DUDPKIN_RXN_Hyum
   DUDP + ATP <=> DUTP + ADP  (cytosol)
   Genes: HS04463 or HS00300 or AT4G09320 or YKL067W or EG10650

323. _DUTP_PYROP_RXN_Hyum
   DUTP + H2O => PROTON cy + DUMP + Diphosphate  (cytosol)
   Genes: G-12118 or HS05235 or AT3G46940 or G7164 or EG10251

324. _RXN_8850_Hyum
   DUMP + 5,10-Methylenetetrahydrofolate + Nicotinamide adenine dinucleotide phosphate - reduced + PROTON cy => Nicotinamide adenine dinucleotide phosphate + 5,6,7,8-Tetrahydrofolate + DTMP  (cytosol)
   Genes: G-12103 or G-12110 or G-12111 or G185E-7003

325. _DTMPKI_RXN_Hyum
   ATP + DTMP <=> ADP + DTDP  (cytosol)
   Genes: G185E-7521 or AT5G59440 or HS09745 or YJR057W or EG12302

326. _DTDPKIN_RXN_Hyum
   DTDP + ATP <=> DTTP + ADP  (cytosol)
   Genes: HS04463 or HS00300 or G-12119 or AT4G09320 or YKL067W or EG10650 or EG10032

327. _BM_DNA_Hyum
   9.84175e-06 DATP + 9.84175e-06 DTTP + 1.12544e-05 DCTP + 1.17544e-05 DGTP => DNA  (cytosol)

328. _THYKI_RXN_Hyum
   Thymidine + ATP <=> PROTON cy + DTMP + ADP  (cytosol)
   Genes: G-15530 or HS09420 or HS09657 or AT5G23070 or AT3G07800 or GJAJ-5254 or EG10994

329. _RXN_15123_Hyum
   2-iminiobutanoate + H2O + PROTON cy => 2-Oxobutanoate + Ammonia  (cytosol)
   Genes: STM4458

330. _ACETOOHBUTSYN_RXN_Hyum
   PROTON cy + Pyruvate + 2-Oxobutanoate <=> (S)-2-Aceto-2-hydroxybutanoate + CO2  (cytosol)
   Genes: G-9238 or G-9236 or G-34518 or G-34519 or EG10501 or G8221 or EG10502 or EG10494 or EG10499 or EG10500

331. _ACETOOHBUTREDUCTOISOM_RXN_Hyum
   PROTON cy + (S)-2-Aceto-2-hydroxybutanoate + Nicotinamide adenine dinucleotide phosphate - reduced => (R)-2,3-Dihydroxy-3-methylpentanoate + Nicotinamide adenine dinucleotide phosphate  (cytosol)
   Genes: G-34522 or EG10495

332. _DIHYDROXYMETVALDEHYDRAT_RXN_Hyum
   (R)-2,3-Dihydroxy-3-methylpentanoate => (S)-3-Methyl-2-oxopentanoate + H2O  (cytosol)
   Genes: G-9240 or G-9250 or G-34523 or EG10496

333. _RXN_16062_Hyum
   (S)-2-Aceto-2-hydroxybutanoate + Nicotinamide adenine dinucleotide - reduced + PROTON cy => (R)-2,3-Dihydroxy-3-methylpentanoate + Nicotinamide adenine dinucleotide  (cytosol)
   Genes: G-9239 or G-9251

334. _TETRAACYLDISACC4KIN_RXN_Hyum
   Lipid A Disaccharide + ATP <=> PROTON cy + 2,3,2'3'-Tetrakis(beta-hydroxymyristoyl)-D-glucosaminyl-1,6-beta-D-glucosamine 1,4'-bisphosphate + ADP  (cytosol)
   Genes: EG11409

335. _KDOTRANS_RXN_Hyum
   CMP-3-deoxy-alpha-D-manno-octulosonic acid + 2,3,2'3'-Tetrakis(beta-hydroxymyristoyl)-D-glucosaminyl-1,6-beta-D-glucosamine 1,4'-bisphosphate <=> KDO-lipid IV(A) + CMP + PROTON cy  (cytosol)
   Genes: G-11884 or G-11886 or EG10520

336. _LIPIDADISACCHARIDESYNTH_RXN_Hyum
   2,3-Bis(3-hydroxytetradecanoyl)-beta-D-glucosaminyl 1-phosphate + UDP-2,3-bis(3-hydroxytetradecanoyl)glucosamine <=> PROTON cy + Lipid A Disaccharide + UDP  (cytosol)
   Genes: EG10546

337. _L_LACTATE_DEHYDROGENASE_RXN_Hyum
   Pyruvate + Nicotinamide adenine dinucleotide - reduced + PROTON cy <=> L-Lactate + Nicotinamide adenine dinucleotide  (cytosol)
   Genes: G-214 or G-152 or G-6661 or G-9036 or G-9948 or G-9976

338. _ALKANE_1_MONOOXYGENASE_RXN_Hyum
   CH3-[CH2]6-CH3 + O2 + 2 PROTON cy + 2 Reduced rubredoxin <=> 1-Octanol + 2 Oxidized rubredoxin + H2O  (cytosol)
   Genes: G185E-7526 or G185E-7524 or G-109 or G-2904 or G-2902

339. _RUBREDOXIN__NAD__REDUCTASE_RXN_Hyum
   Nicotinamide adenine dinucleotide - reduced + Oxidized rubredoxin <=> Nicotinamide adenine dinucleotide + Reduced rubredoxin + PROTON cy  (cytosol)
   Genes: G-2906 or G-109

340. _GTPPYPHOSKIN_RXN_Hyum
   ATP + GTP <=> Guanosine 3'-diphosphate 5'-triphosphate + AMP + PROTON cy  (cytosol)
   Genes: EG10835

341. _RXN0_6427_Hyum
   Guanosine 3'-diphosphate 5'-triphosphate + H2O => GTP + Diphosphate  (cytosol)
   Genes: EG10966

342. _PPPGPPHYDRO_RXN_Hyum
   H2O + Guanosine 3'-diphosphate 5'-triphosphate => PROTON cy + Phosphate + Guanosine 3',5'-bis(diphosphate)  (cytosol)
   Genes: EG10413

343. _PPGPPSYN_RXN_Hyum
   Guanosine 3',5'-bis(diphosphate) + H2O => Diphosphate + GDP  (cytosol)
   Genes: EG10966

344. _4_CARBOXYMUCONOLACTONE_DECARBOXYLASE_RXN_Hyum
   PROTON cy + (2R)-2-(carboxymethyl)-5-oxo-2,5-dihydrofuran-2-carboxylic acid => CO2 + 5-Oxo-4,5-dihydrofuran-2-acetate  (cytosol)
   Genes: G-2288

345. _HYDROXYPYRUVATE_REDUCTASE_RXN_Hyum
   Hydroxypyruvate + Nicotinamide adenine dinucleotide - reduced + PROTON cy <=> (R)-Glycerate + Nicotinamide adenine dinucleotide  (cytosol)
   Genes: G-2881 or G-3341 or HS06275 or AT1G12550 or AT1G79870

346. _GKI_RXN_Hyum
   (R)-Glycerate + ATP => PROTON cy + D-Glycerate 2-phosphate + ADP  (cytosol)
   Genes: G-80400 or G-3281 or G-11773 or G6283 or EG11175

347. _35427_RXN_Hyum
   1-{4-[(6S,6aR,7R)-3-amino-6,7-dimethyl-1-oxo-1,2,5,6,6a,7-hexahydro-8H-imidazo[1,5-f]pteridin-10-ium-8-yl]phenyl}-1-deoxy-5-O-(5-O-{[(1S)-1,3-dicarboxypropoxy](hydroxy)phosphoryl}-alpha-D-ribofuranosyl)-D-ribitol + H2O <=> PROTON cy + 5-Formyl-5,6,7,8-tetrahydromethanopterin  (cytosol)
   Genes: G-353 or G-3061

348. _RXN_2884_Hyum
   5-Formyl-5,6,7,8-tetrahydromethanopterin + H2O => PROTON cy + Formate + 5,6,7,8-tetrahydromethanopterin  (cytosol)
   Genes: G-3103 or G-3102 or G-3101 or G-3104

349. _RXN0_724_Hyum
   Formate + UTP + PROTON cy => DUTP + CO2 + H2O  (cytosol)
   Genes: EG11417

350. _RXN0_745_Hyum
   Formate + ATP + PROTON cy => CO2 + DATP + H2O  (cytosol)
   Genes: EG11417

351. _DADPKIN_RXN_Hyum
   DADP + ATP <=> DATP + ADP  (cytosol)
   Genes: HS04463 or HS00300 or AT4G09320 or YKL067W or EG10650

352. _RXN0_746_Hyum
   Formate + GTP + PROTON cy => DGTP + CO2 + H2O  (cytosol)
   Genes: EG11417

353. _DGDPKIN_RXN_Hyum
   DGDP + ATP <=> DGTP + ADP  (cytosol)
   Genes: HS04463 or HS00300 or AT4G09320 or YKL067W or EG10650 or EG10032

354. _PYRIMSYN1_RXN_Hyum
   (S)-S-adenosyl-L-methionine + 5-Aminoimidazole ribonucleotide <=> 4-Amino-2-methyl-5-phosphomethylpyrimidine + 5'-Deoxyadenosine + L-Methionine + Formate + Carbon monoxide + 3 PROTON cy  (cytosol)
   Genes: AT2G29630 or G-11356 or BSU08790 or EG11585

355. _PYRIMSYN3_RXN_Hyum
   4-Amino-2-methyl-5-phosphomethylpyrimidine + ATP <=> 2-Methyl-4-amino-5-hydroxymethylpyrimidine diphosphate + ADP  (cytosol)
   Genes: AT1G22940 or BSU11710 or G3O-33466 or G3O-34143 or G7135

356. _RXN_12611_Hyum
   (2R,5Z)-4-methyl-5-[2-(phosphonatooxy)ethylidene]-2,5-dihydro-1,3-thiazole-2-carboxylate + 2-Methyl-4-amino-5-hydroxymethylpyrimidine diphosphate + 2 PROTON cy <=> Thiamin monophosphate + CO2 + Diphosphate  (cytosol)
   Genes: EG11586

357. _THI_P_KIN_RXN_Hyum
   Thiamin monophosphate + ATP => Thiamine diphosphate + ADP  (cytosol)
   Genes: BSU05900 or G6234

358. _RXN_10620_Hyum
   (S)-S-adenosyl-L-methionine + De-hypoxanthine futalosine <=> Cyclic de-hypoxanthine futalosine + L-Methionine + 5'-Deoxyadenosine + PROTON cy  (cytosol)
   Genes: G-11331 or G-17732 or G-17740 or G-17741 or G-17744

359. _RXN_15732_Hyum
   2 Fe4S4(+) + 6-hydroxymethyl dihydropterin + A(H2) + 2 1-{4-[(6S,6aR,7R)-3-amino-6,7-dimethyl-1-oxo-1,2,5,6,6a,7-hexahydroimidazo[1,5-f]pteridin-8(9H)-yl]phenyl}-1-deoxy-5-O-(5-O-{[(1S)-1,3-dicarboxypropoxy](hydroxy)phosphoryl}-alpha-D-ribofuranosyl)-D-ribitol + 2 (S)-S-adenosyl-L-methionine <=> 2 Fe4S4(2+) + A + 2 5'-Deoxyadenosine + 2 7,8-dihydromethanopterin + 2 2-amino-6-[1-hydroxyethyl]-7-methyl-7,8-dihydropterin + 2 L-Methionine  (cytosol)
   Genes: G-34504

360. _RXN_9228_Hyum
   2-methoxy-3-methyl-6-all-trans-heptaprenyl-1,4-benzoquinol + O2 + A(H2) <=> 2-heptaprenyl-3-methyl-5-hydroxy-6-methoxy-1,4-benzoquinol + H2O + A  (cytosol)

361. _RXN_9243_Hyum
   2-methoxy-3-methyl-6-all-trans-nonaprenyl-1,4-benzoquinol + O2 + A(H2) <=> 3-demethylubiquinol-9 + H2O + A  (cytosol)
   Genes: G-10591 or G-10592

362. _RXN_9236_Hyum
   2-decaprenyl-6-methoxy-3-methyl-1,4-benzoquinol + O2 + A(H2) <=> 2-decaprenyl-5-hydroxy-6-methoxy-3-methyl-1,4-benzoquinol + H2O + A  (cytosol)
   Genes: HS09521 or G-55031

363. _RXN_12104_Hyum
   an epoxyqueuosine at position 34 of a tRNA containing GUN anticodon + A(H2) <=> a queuosine34 in tRNA + A + H2O  (cytosol)
   Genes: G12WB-675 or HP0100 or G7843

364. _OCTAPRENYL_METHYL_METHOXY_BENZOQ_OH_RXN_Hyum
   2-Octaprenyl-3-methyl-6-methoxy- 1,4-benzoquinol + O2 + A(H2) <=> 2-Octaprenyl-3-methyl-5-hydroxy-6-methoxy-1,4-benzoquinol + H2O + A  (cytosol)
   Genes: G-55024 or G6365

365. _RXN_15198_Hyum
   Tyramine + A + H2O => 4-Hydroxyphenylacetaldehyde + A(H2) + Ammonia  (cytosol)

366. _RXN_15339_Hyum
   a trans-delta20-39-hydroxy-40-methyl-C60:1-[acp] + A <=> a trans-delta20-39-oxo-40-methyl-C60:1-[acp] + A(H2)  (cytosol)
   Genes: G185E-4279

367. _RXN_15338_Hyum
   a cis-delta21-39-hydroxy-40-methyl-C59:1-[acp] + A <=> a cis-delta21-39-oxo-40-methyl-C59:1-[acp] + A(H2)  (cytosol)
   Genes: G185E-4279

368. _RXN1G_1530_Hyum
   3-oxo-C87-trans-keto-mycolate-pks13 + A(H2) <=> C87-trans-keto-mycolate-pks13 + A  (cytosol)
   Genes: G185E-6745

369. _RXN1G_1529_Hyum
   3-oxo-C86-cis-keto-mycolate-pks13 + A(H2) <=> C86-cis-keto-mycolate-pks13 + A  (cytosol)
   Genes: G185E-6745